Glutathione metabolism in Octadecabacter arcticus 238
Subsystem of Path2Models BMID000000142459, a genome-scale metabolic model of Octadecabacter arcticus 238. It holds 14 reactions and 21 genes.
The model assigns no subsystems; reactions are grouped by the KEGG pathway of their KEGG reaction, so a group may be only a fragment of its pathway. Arrows are two-way because the pipeline did not curate directions.

- H(+) + 6-O-phosphono-D-glucono-1,5-lactone + NADPH ⇌ NADP(+) + beta-D-glucose 6-phosphate(2-) in the intracellular. D-glucose-6-phosphate:NADP+ 1-oxidoreductase (EC 1.1.1.49), encoded by OA238_c22050.
- CO(2) + D-ribulose 5-phosphate(2-) + NADPH ⇌ 6-phosphonatooxy-D-gluconate + NADP(+) in the intracellular. 6-phospho-D-gluconate:NADP+ 2-oxidoreductase (decarboxylating) (EC 1.1.1.-, 1.1.1.44), encoded by OA238_c33370.
- CO(2) + 2-oxoglutarate + NADPH ⇌ NADP(+) + isocitrate(3-) in the intracellular. Isocitrate:NADP+ oxidoreductase (decarboxylating) (EC 1.1.1.42), encoded by OA238_c13870 or OA238_c32820.
- H(+) + glutathione disulfide(2-) + NADPH ⇌ NADP(+) + 2 glutathione in the intracellular. glutathione:NADP+ oxidoreductase (EC 1.6.4.2, 1.8.1.7), encoded by OA238_c07250.
- H(+) + glutathione + ADP + phosphate ⇌ glycine + ATP + L-gamma-glutamyl-L-cysteinate(1-) in the intracellular. gamma-L-glutamyl-L-cysteine:glycine ligase (ADP-forming) (EC 6.3.2.3), encoded by OA238_c04690.
- H(+) + L-gamma-glutamyl-L-cysteinate(1-) + ADP + phosphate ⇌ ATP + L-cysteine zwitterion + L-glutamate in the intracellular. L-glutamate:L-cysteine gamma-ligase (ADP-forming) (EC 6.3.2.2), encoded by OA238_c37550.
- H2O + L-cysteinylglycine ⇌ glycine + L-cysteine zwitterion in the intracellular. L-cysteinylglycine dipeptidase (EC 3.4.11.1, 3.4.11.2, 3.4.11.23, 3.4.13.-, 3.4.13.18, 3.4.13.3), encoded by OA238_c25550 or OA238_c01090 or OA238_c22620.
- H2O + R-S-Cysteinylglycine ⇌ S-alkyl-L-cysteine + glycine in the intracellular. R04951 (EC 3.4.11.1, 3.4.11.2, 3.4.11.23, 3.4.13.-), encoded by OA238_c25550 or OA238_c01090 or OA238_c22620.
- H2O + R-S-Glutathione ⇌ H(+) + R-S-Cysteinylglycine + L-glutamate in the intracellular. (5-Glutamyl)-peptide:amino-acid 5-glutamyltransferase (EC 2.3.2.2), encoded by OA238_c40980.
- H2O + glutathione ⇌ L-cysteinylglycine + L-glutamate in the intracellular. glutathione gamma-glutamylaminopeptidase (EC 2.3.2.2, 3.4.11.4, 3.4.19.13), encoded by OA238_c40980.
- H(+) + an L-amino acid + glutathione ⇌ 5-L-glutamyl amino acid + L-cysteinylglycine in the intracellular. glutathione:L-amino-acid 5-glutamyltransferase (EC 2.3.2.2), encoded by OA238_c40980.
- 2 H2O + ATP + 5-oxo-L-prolinate ⇌ H(+) + ADP + L-glutamate + phosphate in the intracellular. 5-oxo-L-proline amidohydrolase (ATP-hydrolysing) (EC 3.5.2.9), encoded by OA238_c36050.
- hexyl group + R-S-Glutathione ⇌ glutathione + RX in the intracellular. RX:glutathione R-transferase (EC 2.5.1.18), encoded by OA238_160p0120 or OA238_c02860 or OA238_c12720 or OA238_c27140 or OA238_c29490 or OA238_c33050 or OA238_c38960 or OA238_c46900.
- H(+) + L-ornithinium(1+) ⇌ putrescine + CO(2) in the intracellular. L-ornithine carboxy-lyase (putrescine-forming) (EC 4.1.1.17), encoded by OA238_c25400.